Fatty acid biosynthesis in an organism or community that the file does not name
Subsystem of GEM_ADVE_OB3b_pMMO_RA (junwony/OB3b_GEM), a genome-scale metabolic model of an organism or community that the file does not name. It holds 33 reactions and 39 genes.
The model file names no subsystems; reactions are grouped by the subsystem or pathway that their identifiers have in BiGG, VMH, KEGG or MetaCyc, so a group may be only a fragment of its pathway.

1. (3R)-3-Hydroxypalmitoyl-[acyl-carrier-protein]:NADP+ oxidoreductase, EC 2.3.1.85, 1.1.1.100, 2.3.1.86
   NADP + R-3-hydroxypalmitoyl-acyl-carrierprotein- <-> NADPH + 3-oxohexadecanoyl-acp  (cytosol)
   Genes: ADVE02_v2_20092 and ADVE02_v2_12828 and ADVE02_v2_11402 and ADVE02_v2_12476

2. (3R)-3-Hydroxydodecanoyl-[acyl-carrier-protein]:NADP+ oxidoreductase, EC 2.3.1.85, 1.1.1.100, 2.3.1.86
   NADP + D-3-Hydroxydodecanoyl-[acp] <-> NADPH + 3-oxododecanoyl-acp  (cytosol)
   Genes: ADVE02_v2_20092 and ADVE02_v2_11402 and ADVE02_v2_12828 and ADVE02_v2_12476

3. (3R)-3-Hydroxydecanoyl-[acyl-carrier-protein]:NADP+ oxidoreductase, EC 2.3.1.85, 1.1.1.100, 2.3.1.86
   NADP + (R)-3-Hydroxydecanoyl-[acyl-carrier protein] <-> NADPH + H+ + 3-oxodecanoyl-acp  (cytosol)
   Genes: ADVE02_v2_11402 and ADVE02_v2_20092 and ADVE02_v2_12828 and ADVE02_v2_12476

4. (3R)-3-Hydroxyhexanoyl-[acyl-carrier-protein]:NADP+ oxidoreductase, EC 2.3.1.85, 1.1.1.100, 2.3.1.86
   NADP + D-3-Hydroxyhexanoyl-[acp] <-> NADPH + 3-Oxohexanoyl-[acp]  (cytosol)
   Genes: ADVE02_v2_20092 and ADVE02_v2_11402 and ADVE02_v2_12828 and ADVE02_v2_12476

5. (3R)-3-Hydroxybutanoyl-[acyl-carrier protein]:NADP+ oxidoreductase, EC 2.3.1.85, 1.1.1.100, 2.3.1.86
   NADP + (R)-3-Hydroxybutanoyl-[acyl-carrier protein] <-> NADPH + Acetoacetyl-ACP  (cytosol)
   Genes: ADVE02_v2_20092 and ADVE02_v2_12828 and ADVE02_v2_11402 and ADVE02_v2_12476

6. Palmitate:CoA ligase (AMP-forming), EC 6.2.1.3
   ATP + CoA + Palmitate -> PPi + AMP + H+ + Palmitoyl-CoA  (cytosol)
   Genes: ADVE02_v2_30026 and ADVE02_v2_12534 and ADVE02_v2_30029 and ADVE02_v2_11405 and ADVE02_v2_12278 and ADVE02_v2_10271 and ADVE02_v2_30024 and ADVE02_v2_12525 and ADVE02_v2_30027

7. [Acyl-carrier-protein] acetyltransferase
   CoA + H+ + hexadecanoyl-acp <-> Palmitoyl-CoA + ACP  (cytosol)
   Genes: ADVE02_v2_11404 and ADVE02_v2_30102 and ADVE02_v2_20093 and ADVE02_v2_20096 and ADVE02_v2_30103 and ADVE02_v2_20094 and ADVE02_v2_20091 and ADVE02_v2_20095 and ADVE02_v2_30104 and ADVE02_v2_20097 and ADVE02_v2_30101 and ADVE02_v2_20076

8. Malonyl-CoA:[acyl-carrier-protein] S-malonyltransferase, EC 2.3.1.85, 2.3.1.86, 2.3.1.39
   H+ + Malonyl-CoA + ACP <-> CoA + Malonyl-acyl-carrierprotein-  (cytosol)
   Genes: ADVE02_v2_30101 and ADVE02_v2_11404 and ADVE02_v2_30102 and ADVE02_v2_20093 and ADVE02_v2_30103 and ADVE02_v2_20094 and ADVE02_v2_30104 and ADVE02_v2_20095 and ADVE02_v2_20091 and ADVE02_v2_20097 and ADVE02_v2_20096 and ADVE02_v2_20076

9. butyryl-[acyl-carrier protein]:malonyl-[acyl-carrier-protein] C-acyltransferase (decarboxylating), EC 2.3.1.179, 2.3.1.86, 2.3.1.85, 2.3.1.180, 2.3.1.41
   Butyryl-ACP + Malonyl-acyl-carrierprotein- -> CO2 + 3-Oxohexanoyl-[acp] + ACP  (cytosol)
   Genes: (ADVE02_v2_11830 and ADVE02_v2_11449 and ADVE02_v2_14383 and ADVE02_v2_12711 and ADVE02_v2_11400 and ADVE02_v2_30095) or ADVE02_v2_13178

10. acetyl-CoA:[acyl-carrier-protein] S-acetyltransferase, EC 2.3.1.179, 2.3.1.86, 2.3.1.85, 2.3.1.38, 2.3.1.180
   Acetyl-CoA + ACP <-> CoA + Acetyl-ACP  (cytosol)
   Genes: ADVE02_v2_11830 and ADVE02_v2_11449 and ADVE02_v2_14383 and ADVE02_v2_12711 and ADVE02_v2_11400 and ADVE02_v2_30095

11. Acyl-[acyl-carrier-protein]:malonyl-[acyl-carrier-protein] C-acyltransferase (decarboxylating), EC 2.3.1.179, 2.3.1.86, 2.3.1.85, 2.3.1.180, 2.3.1.41
   Malonyl-acyl-carrierprotein- + Acetyl-ACP -> CO2 + Acetoacetyl-ACP + ACP  (cytosol)
   Genes: (ADVE02_v2_11830 and ADVE02_v2_11449 and ADVE02_v2_14383 and ADVE02_v2_12711 and ADVE02_v2_11400 and ADVE02_v2_30095) or ADVE02_v2_13178

12. hexanoyl-[acyl-carrier protein]:malonyl-[acyl-carrier-protein] C-acyltransferase (decarboxylating), EC 2.3.1.179, 2.3.1.86, 2.3.1.85, 2.3.1.180, 2.3.1.41
   H+ + Hexanoyl-ACP + Malonyl-acyl-carrierprotein- -> CO2 + 3-oxooctanoyl-acp + ACP  (cytosol)
   Genes: (ADVE02_v2_11830 and ADVE02_v2_11449 and ADVE02_v2_14383 and ADVE02_v2_12711 and ADVE02_v2_11400 and ADVE02_v2_30095) or ADVE02_v2_13178

13. (3R)-3-Hydroxyoctanoyl-[acyl-carrier-protein]:NADP+ oxidoreductase, EC 2.3.1.85, 1.1.1.100, 2.3.1.86
   NADP + (R)-3-Hydroxyoctanoyl-[acyl-carrier protein] <-> NADPH + H+ + 3-oxooctanoyl-acp  (cytosol)
   Genes: ADVE02_v2_20092 and ADVE02_v2_12828 and ADVE02_v2_11402 and ADVE02_v2_12476

14. Decanoyl-[acyl-carrier protein]:malonyl-[acyl-carrier-protein] C-acyltransferase (decarboxylating), EC 2.3.1.179, 2.3.1.86, 2.3.1.85, 2.3.1.180, 2.3.1.41
   Decanoyl-ACP + Malonyl-acyl-carrierprotein- -> CO2 + 3-oxododecanoyl-acp + ACP  (cytosol)
   Genes: (ADVE02_v2_11830 and ADVE02_v2_11449 and ADVE02_v2_14383 and ADVE02_v2_12711 and ADVE02_v2_11400 and ADVE02_v2_30095) or ADVE02_v2_13178

15. dodecanoyl-[acyl-carrier-protein]:malonyl-[acyl-carrier-protein] C-acyltransferase (decarboxylating), EC 2.3.1.179, 2.3.1.86, 2.3.1.85, 2.3.1.180, 2.3.1.41
   Dodecanoyl-ACP + Malonyl-acyl-carrierprotein- -> CO2 + 3-oxotetradecanoyl-acp + ACP  (cytosol)
   Genes: (ADVE02_v2_11830 and ADVE02_v2_11449 and ADVE02_v2_14383 and ADVE02_v2_12711 and ADVE02_v2_11400 and ADVE02_v2_30095) or ADVE02_v2_13178

16. (3R)-3-Hydroxytetradecanoyl-[acyl-carrier-protein]:NADP+ oxidoreductase, EC 2.3.1.85, 1.1.1.100, 2.3.1.86
   NADP + HMA <-> NADPH + 3-oxotetradecanoyl-acp  (cytosol)
   Genes: ADVE02_v2_20092 and ADVE02_v2_12828 and ADVE02_v2_11402 and ADVE02_v2_12476

17. Tetradecanoyl-[acyl-carrier protein]:malonyl-[acyl-carrier-protein] C-acyltransferase (decarboxylating), EC 2.3.1.179, 2.3.1.86, 2.3.1.85, 2.3.1.180, 2.3.1.41
   Myristoyl-ACP + Malonyl-acyl-carrierprotein- -> CO2 + 3-oxohexadecanoyl-acp + ACP  (cytosol)
   Genes: (ADVE02_v2_11830 and ADVE02_v2_11449 and ADVE02_v2_14383 and ADVE02_v2_12711 and ADVE02_v2_11400 and ADVE02_v2_30095) or ADVE02_v2_13178

18. Octanoyl-[acyl-carrier protein]:malonyl-[acyl-carrier-protein] C-acyltransferase (decarboxylating), EC 2.3.1.179, 2.3.1.86, 2.3.1.85, 2.3.1.180, 2.3.1.41
   Octanoyl-ACP + Malonyl-acyl-carrierprotein- -> CO2 + 3-oxodecanoyl-acp + ACP  (cytosol)
   Genes: (ADVE02_v2_11830 and ADVE02_v2_11449 and ADVE02_v2_14383 and ADVE02_v2_12711 and ADVE02_v2_11400 and ADVE02_v2_30095) or ADVE02_v2_13178

19. Acetyl-CoA:carbon-dioxide ligase (ADP-forming), EC 6.4.1.2
   ATP + Acetyl-CoA + H2CO3 <-> ADP + Phosphate + H+ + Malonyl-CoA  (cytosol)
   Genes: ADVE02_v2_14271 and ADVE02_v2_11889 and ADVE02_v2_12412 and ADVE02_v2_14116 and ADVE02_v2_14117

20. (3R)-3-Hydroxybutanoyl-[acyl-carrier-protein] hydro-lyase, EC 4.2.1.58
   (R)-3-Hydroxybutanoyl-[acyl-carrier protein] <-> H2O + But-2-enoyl-[acyl-carrier protein]  (cytosol)

21. Butyryl-[acyl-carrier protein]:malonyl-CoA C-acyltransferase(decarboxylating, oxoacyl- and enoyl-reducing), EC 1.3.1.9, 2.3.1.86
   NADH + 2 H+ + But-2-enoyl-[acyl-carrier protein] -> NAD + Butyryl-ACP  (cytosol)
   Genes: ADVE02_v2_13177 and ADVE02_v2_11585

22. (3R)-3-Hydroxyhexanoyl-[acyl-carrier-protein] hydro-lyase, EC 2.3.1.85, 2.3.1.86, 4.2.1.58
   D-3-Hydroxyhexanoyl-[acp] <-> H2O + (2E)-Hexenoyl-[acp]  (cytosol)

23. Hexanoyl-[acyl-carrier protein]:malonyl-CoA C-acyltransferase(decarboxylating, oxoacyl- and enoyl-reducing), EC 1.3.1.9, 2.3.1.86
   NADH + H+ + (2E)-Hexenoyl-[acp] -> NAD + Hexanoyl-ACP  (cytosol)
   Genes: ADVE02_v2_13177 and ADVE02_v2_11585

24. (3R)-3-Hydroxyoctanoyl-[acyl-carrier-protein] hydro-lyase, EC 2.3.1.85, 2.3.1.86, 4.2.1.58
   (R)-3-Hydroxyoctanoyl-[acyl-carrier protein] <-> H2O + (2E)-Octenoyl-[acp]  (cytosol)

25. Octanoyl-[acyl-carrier protein]:malonyl-CoA C-acyltransferase(decarboxylating, oxoacyl- and enoyl-reducing), EC 1.3.1.9, 2.3.1.86
   NADH + H+ + (2E)-Octenoyl-[acp] -> NAD + Octanoyl-ACP  (cytosol)
   Genes: ADVE02_v2_13177 and ADVE02_v2_11585

26. (3R)-3-Hydroxydecanoyl-[acyl-carrier-protein] hydro-lyase, EC 2.3.1.85, 2.3.1.86, 4.2.1.58
   (R)-3-Hydroxydecanoyl-[acyl-carrier protein] <-> H2O + H+ + (2E)-Decenoyl-[acp]  (cytosol)

27. Decanoyl-[acyl-carrier protein]:malonyl-CoA C-acyltransferase(decarboxylating, oxoacyl- and enoyl-reducing), EC 1.3.1.9, 2.3.1.86
   NADH + 2 H+ + (2E)-Decenoyl-[acp] -> NAD + Decanoyl-ACP  (cytosol)
   Genes: ADVE02_v2_13177 and ADVE02_v2_11585

28. (3R)-3-Hydroxydodecanoyl-[acyl-carrier-protein] hydro-lyase, EC 2.3.1.85, 2.3.1.86, 4.2.1.58
   D-3-Hydroxydodecanoyl-[acp] <-> H2O + (2E)-Dodecenoyl-[acp]  (cytosol)

29. Dodecanoyl-[acyl-carrier protein]:malonyl-CoA C-acyltransferase(decarboxylating, oxoacyl- and enoyl-reducing), EC 1.3.1.9, 2.3.1.86
   NADH + 2 H+ + (2E)-Dodecenoyl-[acp] -> NAD + Dodecanoyl-ACP  (cytosol)
   Genes: ADVE02_v2_13177 and ADVE02_v2_11585

30. (3R)-3-Hydroxytetradecanoyl-[acyl-carrier-protein] hydro-lyase, EC 2.3.1.85, 2.3.1.86, 4.2.1.59
   HMA <-> H2O + (2E)-Tetradecenoyl-[acp]  (cytosol)

31. Tetradecanoyl-[acyl-carrier protein]:malonyl-CoA C-acyltransferase(decarboxylating, oxoacyl- and enoyl-reducing), EC 1.3.1.9, 2.3.1.86
   NADH + 2 H+ + (2E)-Tetradecenoyl-[acp] -> NAD + Myristoyl-ACP  (cytosol)
   Genes: ADVE02_v2_13177 and ADVE02_v2_11585

32. (3R)-3-Hydroxyhexadecanoyl-[acyl-carrier-protein] hydro-lyase, EC 2.3.1.85, 2.3.1.86, 4.2.1.61
   H+ + R-3-hydroxypalmitoyl-acyl-carrierprotein- <-> H2O + (2E)-Hexadecenoyl-[acp]  (cytosol)

33. Hexadecanoyl-[acyl-carrier protein]:malonyl-CoA C-acyltransferase(decarboxylating, oxoacyl- and enoyl-reducing), EC 1.3.1.9, 2.3.1.86
   NADH + H+ + (2E)-Hexadecenoyl-[acp] -> NAD + hexadecanoyl-acp  (cytosol)
   Genes: ADVE02_v2_13177 and ADVE02_v2_11585